# C5-Branched dibasic acid metabolism - Burkholderia plantarii PG1
KEGG pathway bgp00660
Organism: Burkholderia plantarii PG1 (Prokaryotes > Bacteria > Betaproteobacteria > Burkholderia)
Derived from the reference map by orthology, which does not show that the pathway is active here.
Class: Metabolism > Carbohydrate metabolism

Isoleucine biosynthesis, pyruvate => 2-oxobutanoate (module M00535, partly present)
(1) Pyruvate => (R)-2-Methylmalate. Reaction R07399. No gene is listed for this step.
(2) (R)-2-Methylmalate <=> 2-Methylmaleate. (R)-2-Methylmalate <=> 2-Methylmaleate + H2O (R03896, EC 4.2.1.35). Catalysed by 3-isopropylmalate/(R)-2-methylmalate dehydratase large subunit: leuC1 (BGL_1c04110), leuC2 (BGL_1c04190), leuC1 (BGL_2c17140), leuC2 (BGL_2c18090); 3-isopropylmalate/(R)-2-methylmalate dehydratase small subunit: leuD (BGL_1c04200), leuD1 (BGL_2c17130), leuD2 (BGL_2c18080).
(3) 2-Methylmaleate <=> D-erythro-3-Methylmalate. 2-Methylmaleate + H2O <=> D-erythro-3-Methylmalate (R03898, EC 4.2.1.35). Catalysed by 3-isopropylmalate/(R)-2-methylmalate dehydratase large subunit: leuC1, leuC2; 3-isopropylmalate/(R)-2-methylmalate dehydratase small subunit: leuD, leuD1, leuD2.
(4) D-erythro-3-Methylmalate <=> 2-Oxobutanoate. 2-Oxobutanoate + CO2 + NADH + H+ <=> D-erythro-3-Methylmalate + NAD+ (R00994, EC 1.1.1.85). Catalysed by 3-isopropylmalate dehydrogenase: leuB (BGL_2c18070).

Further reactions
- Pyruvate => Parapyruvate. Parapyruvate <=> 2 Pyruvate (R00008, EC 4.1.3.17). Catalysed by 4-hydroxy-4-methyl-2-oxoglutarate aldolase: ligK (BGL_2c20980).
- Pyruvate => (S)-2-Acetolactate. (S)-2-Acetolactate + CO2 <=> 2 Pyruvate (R00226, EC 2.2.1.6). Catalysed by acetolactate synthase I/II/III large subunit: BGL_1c00940, BGL_1c27890, BGL_2c01260, BGL_2c22760.
- Propanoyl-CoA + Glyoxylate <=> L-erythro-3-Methylmalyl-CoA (R00934, EC 4.1.3.24). Catalysed by malyl-CoA/(S)-citramalyl-CoA lyase: BGL_2c16890.
- Itaconate <=> Itaconyl-CoA. ATP + Itaconate + CoA <=> ADP + Orthophosphate + Itaconyl-CoA (R02404, EC 6.2.1.5). Catalysed by succinyl-CoA synthetase alpha subunit: sucD (BGL_1c31420); succinyl-CoA synthetase beta subunit: succ (BGL_1c31430).
- Itaconyl-CoA <=> Itaconate. Succinyl-CoA + Itaconate <=> Succinate + Itaconyl-CoA (R02407, EC 2.8.3.-). Catalysed by itaconate CoA-transferase: BGL_1c14820, BGL_2c16880.
- (3S)-Citramalyl-CoA <=> Pyruvate. (3S)-Citramalyl-CoA <=> Acetyl-CoA + Pyruvate (R00237, EC 4.1.3.25). Catalysed by malyl-CoA/(S)-citramalyl-CoA lyase: BGL_2c16890.
- (S)-2-Methylmalate <=> (3S)-Citramalyl-CoA. Succinyl-CoA + (S)-2-Methylmalate <=> Succinate + (3S)-Citramalyl-CoA (R03154, EC 2.8.3.22). Catalysed by itaconate CoA-transferase: BGL_1c14820, BGL_2c16880.
